One subsystem of Generated by homology with MetaCyc database (JunGeng/Microbiota-D3), a genome-scale metabolic model of an organism or community that the file does not name: 4 reactions and 3 genes.

1. dTDP kinase, EC 2.7.4.6
   ATP + dTDP => ADP + dTTP  (system)
   Genes: WP_002566493.1

2. CDP reductase, EC 1.17.4.1
   CDP + Red-Thioredoxin => dCDP + Ox-Thioredoxin + H2O  (system)
   Genes: WP_002576666.1

3. dCDP kinase, EC 2.7.4.6
   ATP + dCDP => ADP + dCTP  (system)
   Genes: WP_002566493.1

4. dTMP synthase;thymidylate synthase;5,10-methylenetetrahydrofolate:dUMP C-methyltransferase, EC 2.1.1.45
   dUMP + (-)CH2H4folate => DIHYDROFOLATE-GLU-N + dTMP  (system)
   Genes: WP_002578252.1

Subsystem: pyrimidine deoxyribonucleotides de novo biosynthesis IV